sulfolactate degradation III in an organism or community that the file does not name
Subsystem of GCA_002959915.1 (dienerlab/2026_strain_course), a genome-scale metabolic model of an organism or community that the file does not name. It holds 7 reactions and 1 gene.

1. L-Aspartate:2-oxoglutarate aminotransferase (rxn00260_c0), EC 2.6.1.1, 2.6.1.57, 2.6.1.27
   2-Oxoglutarate + L-Aspartate <-> L-Glutamate + Oxaloacetate  (cytosol)
   Genes: PPDE01000005_1_135
   KEGG R00355; MetaNetX MNXR96079

2. L-Phenylalanine:2-oxoglutarate aminotransferase (rxn00493_c0), EC 2.6.1.1, 2.6.1.57, 2.6.1.27
   2-Oxoglutarate + L-Phenylalanine <-> L-Glutamate + Phenylpyruvate  (cytosol)
   Genes: PPDE01000005_1_135
   MetaNetX MNXR102631

3. L-Tyrosine:2-oxoglutarate aminotransferase (rxn00527_c0), EC 2.6.1.1, 2.6.1.57, 2.6.1.27
   2-Oxoglutarate + L-Tyrosine <-> L-Glutamate + p-hydroxyphenylpyruvate  (cytosol)
   Genes: PPDE01000005_1_135
   KEGG R00734; MetaNetX MNXR105000

4. L-Cysteine:2-oxoglutarate aminotransferase (rxn00647_c0), EC 2.6.1.1, 2.6.1.57, 2.6.1.27
   2-Oxoglutarate + L-Cysteine <-> L-Glutamate + Mercaptopyruvate  (cytosol)
   Genes: PPDE01000005_1_135
   KEGG R00895, R00896; MetaNetX MNXR96990

5. L-Cysteate:2-oxoglutarate aminotransferase (rxn01757_c0), EC 2.6.1.1, 2.6.1.57, 2.6.1.27
   2-Oxoglutarate + L-Cysteate <-> L-Glutamate + 3-Sulfopyruvate  (cytosol)
   Genes: PPDE01000005_1_135
   KEGG R02433; MetaNetX MNXR95161

6. 3-Sulfino-L-alanine:2-oxoglutarate aminotransferase (rxn01906_c0), EC 2.6.1.1, 2.6.1.57, 2.6.1.27
   2-Oxoglutarate + 3-Sulfinoalanine <-> L-Glutamate + 3-Sulfinopyruvate  (cytosol)
   Genes: PPDE01000005_1_135
   KEGG R02619; MetaNetX MNXR107620

7. L-erythro-4-Hydroxyglutamate:2-oxoglutarate aminotransferase (rxn15507_c0), EC 2.6.1.1, 2.6.1.57, 2.6.1.27
   2-Oxoglutarate + (2S,4R)-2-amino-4-hydroxypentanedioate <-> L-Glutamate + (2R)-2-hydroxy-4-oxopentanedioate  (cytosol)
   Genes: PPDE01000005_1_135